Brucella_SEED_model (jotech/gapseq): Alanine, aspartate and glutamate metabolism
Organism: an organism or community that the file does not name
15 reactions and 33 genes.
The model file names no subsystems; reactions are grouped by the subsystem or pathway that their identifiers have in BiGG, VMH, KEGG or MetaCyc, so a group may be only a fragment of its pathway.

1. N-Acetyl-L-aspartate amidohydrolase (rxn00345_c0), EC 3.5.1.15
   H2O + N-Acetyl-L-aspartate <=> Acetate + L-Aspartate  (cytosol_0)
   Genes: fig|6666666.289771.peg.1885

2. L-Aspartic acid:oxygen oxidoreductase (deaminating) (rxn00262_c0), EC 1.4.3.16, 1.4.3.2
   H2O + O2 + L-Aspartate => NH3 + H2O2 + Oxaloacetate  (cytosol_0)
   Genes: fig|6666666.289771.peg.385

3. L-Aspartate:2-oxoglutarate aminotransferase (rxn00260_c0), EC 2.6.1.1
   2-Oxoglutarate + L-Aspartate <=> L-Glutamate + Oxaloacetate  (cytosol_0)
   Genes: fig|6666666.289771.peg.2865 or fig|6666666.289771.peg.5344 or fig|6666666.289771.peg.3423 or fig|6666666.289771.peg.5273 or fig|6666666.289771.peg.1111 or fig|6666666.289771.peg.5276 or fig|6666666.289771.peg.4000 or fig|6666666.289771.peg.1925 or fig|6666666.289771.peg.5349 or fig|6666666.289771.peg.4227 or fig|6666666.289771.peg.3743 or fig|6666666.289771.peg.365 or fig|6666666.289771.peg.1687

4. S 1 pyrroline 5 carboxylate NAD plus oxidoreductase (rxn00503_c0), EC 1.5.1.12
   2 H2O + NAD + 1-Pyrroline-5-carboxylate <=> NADH + L-Glutamate + H+  (cytosol_0)
   Genes: fig|6666666.289771.peg.3945 or fig|6666666.289771.peg.3034

5. L-Glutamate:NAD+ oxidoreductase (deaminating) (rxn00182_c0), EC 1.4.1.2, 1.4.1.3, 1.4.1.4
   H2O + NAD + L-Glutamate <=> NADH + NH3 + 2-Oxoglutarate + H+  (cytosol_0)
   Genes: fig|6666666.289771.peg.2495

6. L-Glutamate:NADP+ oxidoreductase (deaminating) (rxn00184_c0), EC 1.4.1.3, 1.4.1.4
   H2O + NADP + L-Glutamate <=> NADPH + NH3 + 2-Oxoglutarate + H+  (cytosol_0)
   Genes: fig|6666666.289771.peg.254

7. L-Glutamate:NADP+ oxidoreductase (transaminating) (rxn00085_c0), EC 1.4.1.13
   NADP + 2 L-Glutamate <=> NADPH + 2-Oxoglutarate + L-Glutamine + H+  (cytosol_0)
   Genes: fig|6666666.289771.peg.3502 and (fig|6666666.289771.peg.3501 or fig|6666666.289771.peg.50)

8. L-aspartate:L-glutamine amido-ligase (AMP-forming) (rxn00416_c0), EC 6.3.5.4
   H2O + ATP + L-Aspartate + L-Glutamine => PPi + AMP + L-Glutamate + 2 H+ + L-Asparagine  (cytosol_0)
   Genes: fig|6666666.289771.peg.4796

9. L-Glutamate:ammonia ligase (ADP-forming) (rxn00187_c0), EC 6.3.1.2
   ATP + NH3 + L-Glutamate => ADP + Phosphate + L-Glutamine + H+  (cytosol_0)
   Genes: (fig|6666666.289771.peg.5456 or fig|6666666.289771.peg.1513) or fig|6666666.289771.peg.3643

10. L-Glutamine amidohydrolase (rxn00189_c0), EC 3.5.1.2, 3.5.1.38, 6.3.5.4
   H2O + L-Glutamine => NH3 + L-Glutamate  (cytosol_0)
   Genes: fig|6666666.289771.peg.1503

11. L-Asparagine amidohydrolase (rxn00342_c0), EC 3.5.1.1, 3.5.1.38
   H2O + L-Asparagine => NH3 + L-Aspartate  (cytosol_0)
   Genes: fig|6666666.289771.peg.4493

12. L-Citrulline:L-aspartate ligase (AMP-forming) (rxn01434_c0), EC 6.3.4.5
   ATP + L-Aspartate + Citrulline <=> PPi + AMP + 2 H+ + L-Argininosuccinate  (cytosol_0)
   Genes: fig|6666666.289771.peg.87

13. 2 Nomega L argininosuccinate arginine lyase fumarate forming (rxn00802_c0), EC 4.3.2.1
   L-Argininosuccinate <=> L-Arginine + Fumarate  (cytosol_0)
   Genes: fig|6666666.289771.peg.2591 or fig|6666666.289771.peg.952

14. Carbon dioxide ammonia ligase ADP forming carbamate phosphorylating (rxn00113_c0), EC 6.3.4.16, 6.3.4.16-
   H2O + 2 ATP + CO2 + NH3 <=> 2 ADP + Phosphate + 3 H+ + Carbamoylphosphate  (cytosol_0)
   Genes: fig|6666666.289771.peg.1547

15. L-Alanine:NAD+ oxidoreductase (deaminating) (rxn00278_c0), EC 1.4.1.1
   H2O + NAD + L-Alanine <=> NADH + NH3 + Pyruvate + H+  (cytosol_0)
   Genes: fig|6666666.289771.peg.3635